A KEGG organism pathway
Organism: Pseudomonas protegens CHA0 (Prokaryotes > Bacteria > other Gammaproteobacteria > Pseudomonas)
Genes are placed on KEGG's reference pathway by orthology. The organism may not use every step.

Interactions and regulation (reference wiring, genes placed by orthology)
* Key: -> activation, -| inhibition, => induced expression, =| repressed expression, --- binding, -+- dissociation, ..> indirect effect, -/- lost interaction, ... state change.
* rssA2/qseC -> qseB1/qseB3; kdpE1/kdpE2 (phosphorylation)
* vfr group (vfr, PFLCHA0_c01990 [crp], PFLCHA0_c15450 [crp], PFLCHA0_c52340 [crp]) => PFLCHA0_c00780 [zur]
* PFLCHA0_c21850 [toxJ] => toxA; PFLCHA0_c10530 [toxC]; ribA1/ribA2; toxD; ribD1/ribD2; PFLCHA0_c07120 [TC.BAT2] group (PFLCHA0_c07120 [TC.BAT2], PFLCHA0_c10570 [TC.BAT2], PFLCHA0_c23260 [TC.BAT2], PFLCHA0_c23270 [TC.BAT2]); PFLCHA0_c10490 [mexH]; PFLCHA0_c10480 [mexI]; fusA1 group (fusA1, arpC, ttgC2, oprM2, oprM3, fusA2, oprM5)

Genes
* hfq (PFLCHA0_c05750): protein Hfq [K03666]
* trpE (PFLCHA0_c55820): anthranilate synthase component 1 [K01657; EC 4.1.3.27]
* trpG (PFLCHA0_c55760): anthranilate synthase component II [K01658; EC 4.1.3.27]
* aroF1 (PFLCHA0_c36100): phospho-2-dehydro-3-deoxyheptonate aldolase, Tyr-sensitive [K01626; EC 2.5.1.54]
* aroH (PFLCHA0_c43180): phospho-2-dehydro-3-deoxyheptonate aldolase AroH [K01626; EC 2.5.1.54]
* aroF2 (PFLCHA0_c43390): phospho-2-dehydro-3-deoxyheptonate aldolase, Tyr-sensitive [K01626; EC 2.5.1.54]
* rssA2 (PFLCHA0_c39110): swarming motility regulation sensor protein RssA [K07645; EC 2.7.13.3]
* qseC (PFLCHA0_c42410): sensor protein QseC [K07645; EC 2.7.13.3]
* qseB1 (PFLCHA0_c39100): transcriptional regulatory protein QseB [K07666]
* qseB3 (PFLCHA0_c42420): transcriptional regulatory protein QseB [K07666]
* kdpE1 (PFLCHA0_c43580): KDP operon transcriptional regulatory protein KdpE [K07667]
* kdpE2 (PFLCHA0_c46400): KDP operon transcriptional regulatory protein KdpE [K07667]
* PFLCHA0_c36680: transcriptional regulator, LuxR family [K07782]
* PFLCHA0_c03390: polyamine ABC transporter, periplasmic polyamine-binding protein [K02055]
* PFLCHA0_c14040: hypothetical protein [K02055]
* PFLCHA0_c27650: extracellular solute-binding protein, PotD/PotF family [K02055]
* PFLCHA0_c35000: polyamine ABC transporter, periplasmic polyamine-binding protein [K02055]
* PFLCHA0_c44580: ABC transporter, periplasmic substrate-binding protein [K02055]
* PFLCHA0_c55910: polyamine ABC transporter, periplasmic polyamine-binding protein [K02055]
* PFLCHA0_c03370: polyamine ABC transporter, permease protein, putative [K02053]
* potC1 (PFLCHA0_c44610): ABC transporter, permease protein PotC [K02053]
* potC2 (PFLCHA0_c55890): spermidine/putrescine transport system permease protein PotC [K02053]
* potH1 (PFLCHA0_c03380): putrescine transport system permease protein PotH [K02054]
* cysT (PFLCHA0_c44600): ABC transporter, permease protein CysT [K02054]
* potH3 (PFLCHA0_c55900): putrescine transport system permease protein PotH [K02054]
* potA1 (PFLCHA0_c03400): spermidine/putrescine import ATP-binding protein PotA [K02052]
* potA2 (PFLCHA0_c44620): spermidine/putrescine import ATP-binding protein PotA [K02052]
* potA5 (PFLCHA0_c55920): spermidine/putrescine import ATP-binding protein PotA [K02052]
* PFLCHA0_c06050: Leu/Ile/Val-binding protein [K01999]
* braC1 (PFLCHA0_c13350): leucine-, isoleucine-, valine-, threonine-, and alanine-binding protein BraC [K01999]
* PFLCHA0_c26880: hypothetical protein [K01999]
* braC2 (PFLCHA0_c35560): leucine-, isoleucine-, valine-, threonine-, and alanine-binding protein BraC [K01999]
* PFLCHA0_c37180: branched-chain amino acid ABC transporter, periplasmic amino acid-binding protein [K01999]
* livH1 (PFLCHA0_c06060): high-affinity branched-chain amino acid transport system permease protein LivH [K01997]
* braD (PFLCHA0_c13340): high-affinity branched-chain amino acid transport system permease protein BraD [K01997]
* livH2 (PFLCHA0_c26860): branched-chain amino acid ABC transporter, permease protein LivH [K01997]
* fmdE (PFLCHA0_c37190): branched-chain amino acid ABC transporter, permease protein FmdE [K01997]
* braE1 (PFLCHA0_c06070): high-affinity branched-chain amino acid transport system permease protein BraE [K01998]
* braE2 (PFLCHA0_c13330): high-affinity branched-chain amino acid transport system permease protein BraE [K01998]
* livM (PFLCHA0_c26870): branched-chain amino acid ABC transporter, permease protein LivM [K01998]
* livG2 (PFLCHA0_c37200): branched-chain amino acid ABC transporter, permease protein LivG [K01998]
* braF1 (PFLCHA0_c06080): high-affinity branched-chain amino acid transport ATP-binding protein BraF [K01995]
* braF2 (PFLCHA0_c13320): high-affinity branched-chain amino acid transport ATP-binding protein BraF [K01995]
* braF3 (PFLCHA0_c26850): high-affinity branched-chain amino acid transport ATP-binding protein BraF [K01995]
* braF4 (PFLCHA0_c37210): high-affinity branched-chain amino acid transport ATP-binding protein BraF [K01995]
* livF1 (PFLCHA0_c06090): high-affinity branched-chain amino acid transport ATP-binding protein LivF [K01996]
* braG1 (PFLCHA0_c13310): high-affinity branched-chain amino acid transport ATP-binding protein BraG [K01996]
* livF3 (PFLCHA0_c26890): high-affinity branched-chain amino acid transport ATP-binding protein LivF [K01996]
* braG2 (PFLCHA0_c37220): high-affinity branched-chain amino acid transport ATP-binding protein BraG [K01996]
* PFLCHA0_c17820: putative long-chain-fatty-acid--CoA ligase [K01897; EC 6.2.1.3]
* fadD2 (PFLCHA0_c29890): long-chain-fatty-acid--CoA ligase FadD [K01897; EC 6.2.1.3]
* lcfA2 (PFLCHA0_c30550): long-chain-fatty-acid--CoA ligase LcfA [K01897; EC 6.2.1.3]
* fadD3 (PFLCHA0_c46720): long-chain-fatty-acid--CoA ligase FadD [K01897; EC 6.2.1.3]
* fadD4 (PFLCHA0_c46730): long-chain-fatty-acid--CoA ligase FadD [K01897; EC 6.2.1.3]
* PFLCHA0_c01990: cyclic nucleotide-binding protein [K10914]
* PFLCHA0_c15450: cyclic nucleotide-binding protein [K10914]
* PFLCHA0_c52340: cyclic nucleotide-binding domain protein [K10914]
* vfr (PFLCHA0_c55720): cyclic AMP receptor-like protein Vfr [K10914]
* PFLCHA0_c00780: transcriptional regulator, Fur family [K09823]
* PFLCHA0_c21850: transcriptional regulator, LuxR family [K20330]
* toxA (PFLCHA0_c10560): protein ToxA [K20331; EC 2.1.1.349]
* ribA1 (PFLCHA0_c10540): GTP cyclohydrolase-2 [K01497; EC 3.5.4.25]
* ribA2 (PFLCHA0_c54660): GTP cyclohydrolase-2 [K01497; EC 3.5.4.25]
* PFLCHA0_c10530: WD repeat-containing protein [K20332]
* toxD (PFLCHA0_c10550): protein ToxD [K20333]
* ribD1 (PFLCHA0_c10520): riboflavin biosynthesis protein RibD [K11752; EC 3.5.4.26, 1.1.1.193]
* ribD2 (PFLCHA0_c54740): riboflavin biosynthesis protein RibD [K11752; EC 3.5.4.26, 1.1.1.193]
* PFLCHA0_c07120: hypothetical protein [K09936]
* PFLCHA0_c10570: hypothetical protein [K09936]
* PFLCHA0_c23260: hypothetical protein [K09936]
* PFLCHA0_c23270: putative membrane protein [K09936]
* PFLCHA0_c10490: hypothetical protein [K18306]
* PFLCHA0_c10480: hypothetical protein [K18307]
* fusA1 (PFLCHA0_c10230): fusaric acid resistance protein FusA [K18139]
* arpC (PFLCHA0_c13660): antibiotic efflux pump outer membrane protein ArpC [K18139]
* ttgC2 (PFLCHA0_c21840): putative efflux pump outer membrane protein TtgC [K18139]
* oprM2 (PFLCHA0_c26200): outer membrane protein OprM [K18139]
* oprM3 (PFLCHA0_c29050): outer membrane protein OprM [K18139]
* fusA2 (PFLCHA0_c39770): fusaric acid resistance protein FusA [K18139]
* oprM5 (PFLCHA0_c41420): outer membrane protein OprM [K18139]
* hbpA1 (PFLCHA0_c29660): heme-binding protein
* hbpA2 (PFLCHA0_c31940): heme-binding protein
* ddpA (PFLCHA0_c40830): putative D,D-dipeptide-binding periplasmic protein DdpA [K02035]
* PFLCHA0_c55800: peptide ABC transporter, periplasmic peptide-binding protein [K02035]
* PFLCHA0_c31930: peptide ABC transporter, permease protein [K02033]
* ddpB (PFLCHA0_c40840): putative D,D-dipeptide transport system permease protein DdpB [K02033]
* gsiC (PFLCHA0_c55790): glutathione transport system permease protein GsiC [K02033]
* gsiD (PFLCHA0_c31920): glutathione transport system permease protein GsiD [K02034]
* ddpC (PFLCHA0_c40850): putative D,D-dipeptide transport system permease protein DdpC [K02034]
* dppC2 (PFLCHA0_c55780): dipeptide transport system permease protein DppC [K02034]
* gsiA1 (PFLCHA0_c31910): glutathione import ATP-binding protein GsiA [K02031, K02032]
* ddpD (PFLCHA0_c40860): putative D,D-dipeptide transport ATP-binding protein DdpD [K02031]
* gsiA2 (PFLCHA0_c55770): glutathione import ATP-binding protein GsiA [K02031, K02032]
* ddpF (PFLCHA0_c40870): putative D,D-dipeptide transport ATP-binding protein DdpF [K02032]
* oxaA (PFLCHA0_c61920): inner membrane protein OxaA [K03217]
* PFLCHA0_c55480: preprotein translocase, SecE subunit [K03073]
* secG (PFLCHA0_c08540): protein-export membrane protein SecG [K03075]
* secY (PFLCHA0_c55150): preprotein translocase subunit SecY [K03076]
* PFLCHA0_c49570: preprotein translocase, YajC subunit, putative [K03210]
* secA (PFLCHA0_c47610): protein translocase subunit SecA [K03070; EC 7.4.2.8]
* ftsY (PFLCHA0_c58110): cell division protein FtsY [K03110]
* secB (PFLCHA0_c03810): protein-export protein SecB [K03071]
* ffh (PFLCHA0_c11130): signal recognition particle protein Ffh [K03106; EC 3.6.5.4]
* plcN (PFLCHA0_c31570): Non-hemolytic phospholipase [K01114; EC 3.1.4.3]

Name of this pathway: Quorum sensing - Pseudomonas protegens CHA0
KEGG pathway pprc02024
Class: Cellular Processes > Cellular community - prokaryotes

Quorum sensing (QS) is a regulatory system that allows bacteria to share information about cell density and adjust gene expression accordingly. All QS bacteria produce and release chemical signal molecules called autoinducers (AIs) that increase in concentration as a function of cell density. The most commonly studied AIs belong to one of the following three categories: acylated homoserine lactones, also referred to as AI-1, used by Gram-negative bacteria; peptide signals, used by Gram-positive bacteria; and AI-2, used by both Gram-negative and Gram-positive bacteria. QS can be divided into at least 4 steps: production of AIs by the bacterial cell; release of AIs, either actively or passively, into the surrounding environment; recognition of AIs by specific receptors; and leading to changes in gene regulation once they exceed a threshold concentration. The processes controlled by QS include virulence, competence, conjugation, antibiotic production, motility, sporulation, and biofilm formation.
